# Quorum sensing - Rhizobium leguminosarum bv. trifolii WSM2304
KEGG pathway rlt02024
Organism: Rhizobium leguminosarum bv. trifolii WSM2304 (Prokaryotes > Bacteria > Alphaproteobacteria > Rhizobium)
Genes are placed on KEGG's reference pathway by orthology. The organism may not use every step.
Only part of this genome's gene assignments is listed here.
Class: Cellular Processes > Cellular community - prokaryotes

Quorum sensing (QS) is a regulatory system that allows bacteria to share information about cell density and adjust gene expression accordingly. All QS bacteria produce and release chemical signal molecules called autoinducers (AIs) that increase in concentration as a function of cell density. The most commonly studied AIs belong to one of the following three categories: acylated homoserine lactones, also referred to as AI-1, used by Gram-negative bacteria; peptide signals, used by Gram-positive bacteria; and AI-2, used by both Gram-negative and Gram-positive bacteria. QS can be divided into at least 4 steps: production of AIs by the bacterial cell; release of AIs, either actively or passively, into the surrounding environment; recognition of AIs by specific receptors; and leading to changes in gene regulation once they exceed a threshold concentration. The processes controlled by QS include virulence, competence, conjugation, antibiotic production, motility, sporulation, and biofilm formation.

Genes:
* Rleg2_2000: phospho-2-dehydro-3-deoxyheptonate aldolase [K01626; EC 2.5.1.54]
* Rleg2_2007: phospho-2-dehydro-3-deoxyheptonate aldolase [K01626; EC 2.5.1.54]
* Rleg2_0138: AMP-dependent synthetase and ligase [K01897; EC 6.2.1.3]
* Rleg2_6098: AMP-dependent synthetase and ligase [K01897; EC 6.2.1.3]
* Rleg2_6285: AMP-dependent synthetase and ligase [K01897; EC 6.2.1.3]
* Rleg2_6100: ABC transporter related [K01995]
* Rleg2_4451: ABC transporter related [K01996]
* Rleg2_3071: inner-membrane translocator [K01998]
* Rleg2_3185: inner-membrane translocator [K01998]
* Rleg2_3067: Extracellular ligand-binding receptor [K01999]
* Rleg2_5692: putative amidase expression-regulating protein [K01999]
* Rleg2_4792: oligopeptide/dipeptide ABC transporter, ATPase subunit [K02031]
* Rleg2_6556: ABC transporter related [K02031]
* Rleg2_5303: binding-protein-dependent transport systems inner membrane component [K02033]
* Rleg2_3852: extracellular solute-binding protein family 5 [K02035]
* Rleg2_5442: extracellular solute-binding protein family 5 [K02035]
* Rleg2_6322: spermidine/putrescine ABC transporter ATPase subunit [K02052]
* Rleg2_2656: binding-protein-dependent transport systems inner membrane component [K02053]
* Rleg2_4995: binding-protein-dependent transport systems inner membrane component [K02053]
* Rleg2_2638: binding-protein-dependent transport systems inner membrane component [K02054]
* Rleg2_4994: binding-protein-dependent transport systems inner membrane component [K02054]
* Rleg2_5131: binding-protein-dependent transport systems inner membrane component [K02054]
* Rleg2_5590: binding-protein-dependent transport systems inner membrane component [K02054]
* Rleg2_3540: preprotein translocase, SecA subunit [K03070; EC 7.4.2.8]
* Rleg2_1318: preprotein translocase, SecE subunit [K03073]
* Rleg2_3750: signal recognition particle protein [K03106; EC 3.6.5.4]
* Rleg2_1632: RNA chaperone Hfq [K03666]
* Rleg2_2476: phenazine biosynthesis protein PhzF family [K06998; EC 5.3.3.17]
* Rleg2_3243: phenazine biosynthesis protein PhzF family [K06998; EC 5.3.3.17]
* Rleg2_5701: conserved hypothetical protein [K09936]
* Rleg2_1179: riboflavin biosynthesis protein RibD [K11752; EC 3.5.4.26, 1.1.1.193]
* Rleg2_2837: oligopeptide/dipeptide ABC transporter, ATPase subunit [K15583]
* Rleg2_2668: autoinducer synthesis protein [K20248; EC 2.3.1.184]
